1262959.0 (lanl/friendlyNets): Alanine, aspartate and glutamate metabolism
Organism: Ruminococcus sp. CAG:488
12 reactions and 17 genes.
The model file names no subsystems; reactions are grouped by the subsystem or pathway that their identifiers have in BiGG, VMH, KEGG or MetaCyc, so a group may be only a fragment of its pathway.

reaction | equation | compartment | EC | gene rule | PMID
L-Aspartate:ammonia ligase (AMP-forming) | ATP + NH3 + L-Aspartate -> PPi + AMP + 2 H+ + L-Asparagine | cytosol | 6.3.1.1, 6.3.5.4 | CDA19720.1 | -
Carbon-dioxide:ammonia ligase (ADP-forming,carbamate-phosphorylating) | H2O + 2 ATP + CO2 + NH3 -> Carbamoylphosphate + 2 ADP + Phosphate + 3 H+ | cytosol | 6.3.4.16, 6.3.4.16- | CDA19673.1 | -
L-Citrulline:L-aspartate ligase (AMP-forming) | Citrulline + ATP + L-Aspartate -> PPi + AMP + 2 H+ + L-Argininosuccinate | cytosol | 6.3.4.5 | CDA20432.1 or CDA19259.1 | -
2-(Nomega-L-arginino)succinate arginine-lyase (fumarate-forming) | L-Argininosuccinate <-> L-Arginine + Fumarate | cytosol | 4.3.2.1 | CDA19260.1 | -
L-aspartate:L-glutamine amido-ligase (AMP-forming) | L-Glutamine + H2O + ATP + L-Aspartate -> L-Asparagine + PPi + AMP + L-Glutamate + 2 H+ | cytosol | 6.3.5.4 | CDA19928.1 or CDA19665.1 | -
L-Alanine:2-oxoglutarate aminotransferase | 2-Oxoglutarate + L-Alanine <-> Pyruvate + L-Glutamate | cytosol | 2.6.1.2 | CDA20085.1 | -
L-glutamine:D-fructose-6-phosphate isomerase (deaminating) | L-Glutamine + D-fructose-6-phosphate <-> D-Glucosamine phosphate + L-Glutamate | cytosol | 2.6.1.16 | CDA19716.1 | -
L-Glutamate:ammonia ligase (ADP-forming) | ATP + NH3 + L-Glutamate -> ADP + Phosphate + L-Glutamine + H+ | cytosol | 6.3.1.2 | CDA19666.1 or CDA20407.1 or CDA19671.1 | -
L-Glutamine amidohydrolase | H2O + L-Glutamine -> NH3 + L-Glutamate | cytosol | 3.5.1.2, 3.5.1.38, 6.3.5.4 | CDA19262.1 or CDA18954.1 | -
L-Glutamate:NADP+ oxidoreductase (deaminating) | H2O + NADP + L-Glutamate <-> NADPH + NH3 + 2-Oxoglutarate + H+ | cytosol | 1.4.1.3, 1.4.1.4 | CDA18789.1 or CDA19669.1 | -
L-Aspartate:2-oxoglutarate aminotransferase | 2-Oxoglutarate + L-Aspartate <-> L-Glutamate + Oxaloacetate | cytosol | 2.6.1.1 | CDA20186.1 | -
L-Glutamate:NADP+ oxidoreductase (transaminating) | NADP + 2 L-Glutamate <-> NADPH + 2-Oxoglutarate + L-Glutamine + H+ | cytosol | 1.4.1.13 | CDA19669.1 | -